Pathway: beta-Alanine metabolism - Serratia marcescens SM39
KEGG pathway smar00410
Organism: Serratia marcescens SM39 (Prokaryotes > Bacteria > Enterobacteria > Serratia)
Derived from the reference map by orthology, which does not show that the pathway is active here.
Class: Metabolism > Metabolism of other amino acids

Reactions:
Propenoyl-CoA <=> 3-Hydroxypropionyl-CoA. 3-Hydroxypropionyl-CoA <=> Propenoyl-CoA + H2O (R03045, EC 4.2.1.17). Catalysed by enoyl-CoA hydratase: paaF (SM39_2559); 3-hydroxyacyl-CoA dehydrogenase / enoyl-CoA hydratase / 3-hydroxybutyryl-CoA epimerase: fadJ (SM39_2975); 3-hydroxyacyl-CoA dehydrogenase / enoyl-CoA hydratase / 3-hydroxybutyryl-CoA epimerase / enoyl-CoA isomerase: fadB (SM39_4246).
3-Oxopropanoate => Acetyl-CoA. 3-Oxopropanoate + CoA + NAD+ <=> Acetyl-CoA + CO2 + NADH + H+ (R00705, EC 1.2.1.18, 1.2.1.27). Catalysed by malonate-semialdehyde dehydrogenase (acetylating) / methylmalonate-semialdehyde dehydrogenase: SM39_4938, SM39_4131.
3-Oxopropanoate => Acetyl-CoA. 3-Oxopropanoate + CoA + NADP+ <=> Acetyl-CoA + CO2 + NADPH + H+ (R00706, EC 1.2.1.18). Catalysed by malonate-semialdehyde dehydrogenase (acetylating) / methylmalonate-semialdehyde dehydrogenase: SM39_4938, SM39_4131.
3-Oxopropanoate <=> beta-Alanine. L-Alanine + 3-Oxopropanoate <=> Pyruvate + beta-Alanine (R00907, EC 2.6.1.18). Catalysed by beta-alanine--pyruvate transaminase: SM39_4939.
beta-Alanine <=> 3-Oxopropanoate. beta-Alanine + 2-Oxoglutarate <=> 3-Oxopropanoate + L-Glutamate (R00908, EC 2.6.1.19). Catalysed by 4-aminobutyrate aminotransferase: puuE (SM39_3763).
beta-Alanine => Pantothenate. ATP + (R)-Pantoate + beta-Alanine <=> AMP + Diphosphate + Pantothenate (R02473, EC 6.3.2.1). Catalysed by pantoate--beta-alanine ligase: panC (SM39_3590).
L-Aspartate => beta-Alanine. L-Aspartate <=> beta-Alanine + CO2 (R00489, EC 4.1.1.11). Catalysed by aspartate 1-decarboxylase: panD (SM39_3591).
3-Ureidopropionate <=> beta-Alanine. 3-Ureidopropionate + H2O <=> beta-Alanine + CO2 + Ammonia (R00905, EC 3.5.1.6). Catalysed by beta-ureidopropionase / N-carbamoyl-L-amino-acid hydrolase: SM39_1987.
Spermidine => 1,3-Diaminopropane + 4-Aminobutyraldehyde. Spermidine + Oxygen + H2O <=> 1,3-Diaminopropane + 4-Aminobutyraldehyde + Hydrogen peroxide (R01914, EC 1.5.99.6). Catalysed by spermidine dehydrogenase: SM39_3239.
4-Aminobutyraldehyde => 4-Aminobutanoate. 4-Aminobutyraldehyde + NAD+ + H2O <=> 4-Aminobutanoate + NADH + H+ (R02549, EC 1.2.1.19). Catalysed by aminobutyraldehyde dehydrogenase: SM39_3240, SM39_3245.
